recon3d_qflux (kemplab/FBA-pipeline): Protein modification
Organism: Homo sapiens
9 reactions and 197 genes.

1. HMR_7616, EC 1.8.1.4
   L-Tyrosine -> H2O + Protein-Tyrosine  (cytosol) Closed in the default model.

2. Receptor Protein-Tyrosine Kinase, EC 2.7.10.1, 2.7.10.2, 2.7.12.1, 2.7.12.2
   ATP + Protein-Tyrosine -> ADP + Protein Tyrosine Phosphate  (cytosol)
   Genes: (TNK2) or (TESK2) or (MERTK) or (LMTK3) or (CLK1) or (CLK2) or (CLK3) or (CSF1R) or (CSK) or (PRAG1) or (DYRK1A) or (EGFR) or (EPHA2) or (EPHA1) or (EPHA3) or (EPHA4) or (EPHA5) or (EPHA7) or (EPHA8) or (EPHB1) or (EPHB2) or (EPHB3) or (EPHB4) or (EPHB6) or (ERBB2) or (ERBB3) or (ERBB4) or (PTK2B) or (FER) or (FES) or (FGFR1) or (FGFR3) or (FGFR2) or (FGFR4) or (FGR) or (LMTK2) or (FLT1) or (FLT3) or (FLT4) or (ALK) or (FRK) or (ABL1) or (FYN) or (ABL2) or (EPHA10) or (EPHA6) or (HCK) or (IGF1R) or (INSL3) or (INSR) or (INSRR) or (ITK) or (JAK1) or (JAK2) or (JAK3) or (KDR) or (KIT) or (LCK) or (LTK) or (LYN) or (MATK) or (MET) or (MST1R) or (MUSK) or (NTRK1) or (NTRK2) or (NTRK3) or (ROR1) or (ROR2) or (DDR2) or (PDGFRA) or (PDGFRB) or (STYK1) or (AXL) or (PBK) or (MAP2K1) or (MAP2K2) or (MAP2K3) or (MAP2K5) or (MAP2K6) or (MAP2K7) or (CLK4) or (PTK2) or (PTK6) or (PTK7) or (RET) or (ROS1) or (RYK) or (BLK) or (MAP2K4) or (BMX) or (SRC) or (SRMS) or (SYK) or (TYRO3) or (YES1) or (ZAP70) or (DDR1) or (PEAK1) or (DYRK3) or (DYRK2) or (SPRYD3) or (TNK1) or (DYRK4) or (DYRK1B) Closed in the default model.

3. Protein-Tyrosine-Phosphate Phosphohydrolase, EC 3.1.3.48
   H2O + Protein Tyrosine Phosphate -> Orthophosphate + Protein-Tyrosine  (cytosol)
   Genes: (PTPRU) or (CDKN3) or (DUSP14) or (PTPN21) or (PTPRT) or (PTP4A3) or (DUSP10) or (DUSP12) or (PTPMT1) or (DUSP15) or (PTPDC1) or (DUSP19) or (FRMPD2) or (DUSP18) or (DUSP1) or (DUSP2) or (DUSP3) or (DUSP4) or (DUSP5) or (DUSP6) or (DUSP7) or (DUSP8) or (DUSP9) or (EYA4) or (EYA1) or (EYA2) or (EYA3) or (PTPN23) or (PTPN22) or (PTPN18) or (DUSP28) or (CHMP4A) or (DUSP29) or (DUSP13B) or (STYXL1) or (ACP1) or (SSH1) or (DUSP23) or (SSH3) or (DUSP22) or (PTPN1) or (PTPN2) or (PTPN3) or (PTPN4) or (PTPN6) or (PTPN7) or (PTPN9) or (PTPN11) or (PTPN12) or (PTPN13) or (PTPN14) or (PTPRA) or (PTPRB) or (PTPRC) or (PTPRD) or (PTPRE) or (PTPRF) or (PTPRG) or (PTPRH) or (PTPRJ) or (PTPRK) or (PTPRM) or (PTPRN) or (PTPRN2) or (PTPRO) or (PTPRR) or (PTPRS) or (PTPRZ1) or (DUSP21) or (TPTE) or (EPM2A) or (PTP4A2) or (DUSP16) or (DUSP11) or (PTPN5) or (SSH2) or (CDC14B) or (CDC14A) or (MTMR3) or (STYXL2) or (DNAJC6) or (CDC25A) or (CDC25B) or (CDC25C) Closed in the default model.

4. 3'-Phosphoadenylylsulfate:Protein-Tyrosine O-Sulfotransferase, EC 2.8.2.20
   3'-Phosphoadenylyl Sulfate + Protein-Tyrosine -> Adenosine 3,5-Bismonophosphate + Protein-Tyrosine-O-Sulfate  (cytosol)
   Genes: (TPST2) or (TPST1) Closed in the default model.

5. [Protein ADP-Ribosylarginine] Hydrolase, EC 3.2.2.19
   H2O + Protein-Omega-N-(Adenosine-5'-Diphosphate-D-Ribosyl)-L-Arginine -> Adenosine-5'-Diphosphate-Ribose + Protein-L-Arginine  (cytosol)
   Genes: ADPRH Closed in the default model.

6. Protein Arginine Iminohydrolase, EC 3.5.3.15
   H2O + H+ + Protein-L-Arginine -> Ammonium + Protein L-Citrulline  (cytosol)
   Genes: (PADI2) or (PADI4) or (PADI1) or (PADI6) or (PADI3) Closed in the default model.

7. HMR_9735, EC 1.1.1.11
   H2O + Protein L-Citrulline -> L-Citrulline  (cytosol) Closed in the default model.

8. [Protein ADP-Ribosylarginine] Hydrolase, EC 3.2.2.19
   H2O + N(Omega)-(Adenosine-5'-Diphosphate-D-Ribosyl)-L-Arginine -> Adenosine-5'-Diphosphate-Ribose + L-Arginine  (cytosol)
   Genes: ADPRH Closed in the default model.

9. HMR_7621, EC 2.3.1.181
   L-Arginine -> H2O + H+ + Protein-L-Arginine  (cytosol) Closed in the default model.